Cardiolipin Biosynthesis CL(8:0/21:0/i-21:0/i-24:0) (SMP0252888)

Organism: Homo sapiens
Category: Metabolite Pathway / Metabolic

Reactions among these elements
1. Dihydroxyacetone phosphate + NADH => Glycerol 3-phosphate + NAD; catalyst: Glycerol-3-phosphate dehydrogenase [NAD(+)], cytoplasmic (GPD1)
2. Octanoyl-CoA + Glycerol 3-phosphate => Coenzyme A + LysoPA(8:0/0:0); catalyst: Glycerol-3-phosphate acyltransferase (GPAM)

Proteins
Glycerol-3-phosphate dehydrogenase [NAD(+)], cytoplasmic (GPD1, P21695); 1-Acyl-sn-glycerol-3-phosphate acyltransferase epsilon (AGPAT5, Q9NUQ2); Phosphatidate cytidylyltransferase 2 (CDS2, O95674); CDP-diacylglycerol--glycerol-3-phosphate 3-phosphatidyltransferase, mitochondrial (PGS1, Q32NB8); Phosphatidylglycerophosphatase and protein-tyrosine phosphatase 1 (PTPMT1, Q8WUK0); Cardiolipin synthase (CRLS1, Q9UJA2); Glycerol-3-phosphate acyltransferase

Genes in the diagram
GPAM

Metabolites
CDP-DG(i-21:0/i-24:0); Coenzyme A; Cytidine monophosphate; Cytidine triphosphate; Dihydroxyacetone phosphate; Glycerol 3-phosphate; Heneicosanoyl-CoA; Hydrogen Ion; LysoPA(8:0/0:0); NAD; NADH; Octanoyl-CoA; PA(8:0/21:0); PG(16:0/16:0); Phosphate; Pyrophosphate; Water

Summary
Cardiolipin (CL) is an important component of the inner mitochondrial membrane where it constitutes about 20% of the total lipid composition. It is essential for the optimal function of numerous enzymes that are involved in mitochondrial energy metabolism (Wikipedia). Cardiolipin biosynthesis occurs mainly in the mitochondria, but there also exists an alternative synthesis route for CDP-diacylglycerol that takes place in the endoplasmic reticulum. This second route may supplement this pathway. All membrane-localized enzymes are coloured dark green in the image. First, dihydroxyacetone phosphate (or glycerone phosphate) from glycolysis is used by the cytosolic enzyme glycerol-3-phosphate dehydrogenase [NAD(+)] to synthesize sn-glycerol 3-phosphate. Second, the mitochondrial outer membrane enzyme glycerol-3-phosphate acyltransferase esterifies an acyl-group to the sn-1 position of sn-glycerol 3-phosphate to form 1-acyl-sn-glycerol 3-phosphate (lysophosphatidic acid or LPA). Third, the enzyme 1-acyl-sn-glycerol-3-phosphate acyltransferase converts LPA into phosphatidic acid (PA or 1,2-diacyl-sn-glycerol 3-phosphate) by esterifying an acyl-group to the sn-2 position of the glycerol backbone. PA is then transferred to the inner mitochondrial membrane to continue cardiolipin synthesis. Fourth, magnesium-dependent phosphatidate cytidylyltransferase catalyzes the conversion of PA into CDP-diacylglycerol. Fifth, CDP-diacylglycerol--glycerol-3-phosphate 3-phosphatidyltransferase synthesizes phosphatidylglycerophosphate (PGP). Sixth, phosphatidylglycerophosphatase and protein-tyrosine phosphatase dephosphorylates PGP to form phosphatidylglycerol (PG). Last, cardiolipin synthase catalyzes the synthesis of cardiolipin by transferring a phosphatidyl group from a second CDP-diacylglycerol to PG. It requires a divalent metal cation cofactor.

References
PMID 16678169, PMID 21173190, PMID 22409430, PMID 18238778, PMID 24549054, PMID 7772607, PMID 14702039, PMID 17974005